Reactions with no subsystem in Streptococcus uberis (strain ATCC BAA-854 / 0140J) (part 1 of 4)
Subsystem of Path2Models BMID000000141797, a genome-scale metabolic model of Streptococcus uberis (strain ATCC BAA-854 / 0140J). It holds 570 reactions and 326 genes.

reaction | equation | compartment | EC | gene rule | PMID
citrate oxaloacetate-lyase (forming acetate from the pro-S carboxymethyl group of citrate) | citrate ⇌ acetate + oxaloacetate | intracellular | 4.1.3.6 | SUB1586 or SUB1589 or MetaCyc_GJ7D_1628_MONOMER | -
O3-acetyl-L-serine:thiosulfate 2-amino-2-carboxyethyltransferase (reducing, L-cysteine-forming) | H(+) + thioredoxin + trioxidosulfanidosulfate(1-) + O-acetyl-L-serine zwitterion ⇌ thioredoxin disulfide + acetate + L-cysteine zwitterion + HSO(3)(-) | intracellular | 2.5.1.47, 2.5.1.49, 4.2.99.8 | SUB1379 | -
O3-Acetyl-L-serine acetate-lyase (adding hydrogen sulfide) | 2 H(+) + acetate + L-selenocysteine zwitterion ⇌ H(+) + O-acetyl-L-serine zwitterion + hydrogen selenide | intracellular | 2.5.1.47 | MetaCyc_GJ7D_1423_MONOMER | -
MNXR20224_i | acetate + ATP + a [citrate-lyase] (thiol form) ⇌ diphosphate(3-) + AMP + a [citrate-lyase] (acetyl form) | intracellular | 6.2.1.22 | - | -
MNXR19391_i | S-acetylphosphopantotheine(2-) + a [citrate-lyase] (thiol form) ⇌ D-pantetheine 4'-phosphate + a [citrate-lyase] (acetyl form) | intracellular | 2.3.1.49 | - | -
MNXR20227_i | 6 H2O + a [citrate-lyase] (acetyl form) ⇌ 6 acetate + a [citrate-lyase] (thiol form) | intracellular | 3.1.2.16 | - | -
Acetyl-CoA:citrate CoA-transferase | citrate + acetyl-CoA(4-) ⇌ (3S)-citryl-CoA(6-) + acetate | intracellular | 2.8.3.10 | MetaCyc_GJ7D_1626_MONOMER | -
MNXR20229_i | citrate + a [citrate-lyase] (acetyl form) ⇌ a [citrate-lyase] (citryl form) + acetate | intracellular | 2.8.3.10 | MetaCyc_GJ7D_1628_MONOMER or MetaCyc_GJ7D_1626_MONOMER | -
MNXR20228_i | oxaloacetate + a [citrate-lyase] (acetyl form) ⇌ a [citrate-lyase] (citryl form) | intracellular | 4.1.3.34 | MetaCyc_GJ7D_1628_MONOMER | -
MNXR36842_i | H2O + acetylxylan ⇌ acetate + xylan | intracellular | 3.1.1.72 | MetaCyc_GJ7D_1689_MONOMER | -
MNXR63622_i | acetate + succinyl-CoA ⇌ acetyl-CoA(4-) + succinate(2-) | intracellular | - | - | -
Acetyl-CoA:carbon-dioxide ligase (ADP-forming) | acetyl-CoA(4-) + Carboxybiotin-carboxyl-carrier protein ⇌ malonyl-CoA(5-) + Holo-[carboxylase] | intracellular | 6.4.1.2 | SUB1490 or SUB1491 or SUB1492 or SUB1494 | -
biotin-carboxyl-carrier-protein:carbon-dioxide ligase (ADP-forming) | ATP + bicarbonate + Holo-[carboxylase] ⇌ Carboxybiotin-carboxyl-carrier protein + ADP + phosphate | intracellular | 6.3.4.14 | SUB1492 or SUB1490 or SUB1491 or SUB1494 | -
pyruvate:NAD+ 2-oxidoreductase (CoA-acetylating) | CoA + pyruvate + NAD(+) ⇌ NADH(2-) + CO(2) + acetyl-CoA(4-) | intracellular | 1.2.1.-, 1.2.1.51, 1.2.4.1, 1.8.1.4, 2.3.1.12 | SUB0160 or SUB1100 or SUB1101 or SUB1102 or SUB1103 or SUB1568 or MetaCyc_GJ7D_1138_MONOMER | -
MNXR61851_i | CoA + acetoacetyl-CoA ⇌ 2 acetyl-CoA(4-) | intracellular | 2.3.1.9 | MetaCyc_GJ7D_1438_MONOMER or MetaCyc_GJ7D_1841_MONOMER | -
MNXR62028_i | CoA + 2-methylacetoacetyl-CoA(4-) ⇌ acetyl-CoA(4-) + propanoyl-CoA | intracellular | 2.3.1.9 | MetaCyc_GJ7D_1438_MONOMER or MetaCyc_GJ7D_1841_MONOMER | -
MNXR62625_i | CoA + β-ketovaleryl-CoA ⇌ acetyl-CoA(4-) + propanoyl-CoA | intracellular | 2.3.1.9 | MetaCyc_GJ7D_1438_MONOMER or MetaCyc_GJ7D_1841_MONOMER | -
MNXR62675_i | H(+) + NADH(2-) + propanoyl-CoA ⇌ CoA + NAD(+) + propanal | intracellular | 1.2.1.- | MetaCyc_GJ7D_82_MONOMER | -
2-Oxoglutarate dehydrogenase complex | CoA + 2-oxoglutarate + NAD(+) ⇌ NADH(2-) + CO(2) + succinyl-CoA(5-) | intracellular | 1.2.1.52, 1.2.4.2, 1.8.1.4, 2.3.1.61 | SUB1100 | -
2-oxoglutarate:[dihydrolipoyllysine-residue succinyltransferase]-lipoyllysine 2-oxidoreductase (decarboxylating, acceptor-succinylating) | 2 H(+) + 2-oxoglutarate + Enzyme N6-(lipoyl)lysine ⇌ CO(2) + [Dihydrolipoyllysine-residue succinyltransferase] S-succinyldihydrolipoyllysine | intracellular | 1.2.4.2 | SUB1100 | -
MNXR22886_i | H(+) + 3-methyl-2-oxobutanoate ⇌ CO(2) + isobutyraldehyde | intracellular | 4.1.1.72 | - | -
MNXR22890_i | H(+) + NADH(2-) + isobutyraldehyde ⇌ isobutanol + NAD(+) | intracellular | 1.1.1.1 | MetaCyc_GJ7D_82_MONOMER | -
MNXR21100_i | H(+) + NADH(2-) + 3-methoxy-4-hydroxyphenylglycolaldehyde ⇌ 3-methoxy-4-hydroxyphenylglycol + NAD(+) | intracellular | 1.1.1.1 | MetaCyc_GJ7D_82_MONOMER | -
NADH:acceptor oxidoreductase | H(+) + NADH(2-) + an oxidized electron acceptor ⇌ AH2 + NAD(+) | intracellular | 1.6.99.3, 1.6.99.5 | MetaCyc_GJ7D_852_MONOMER or MetaCyc_GJ7D_917_MONOMER or MetaCyc_GJ7D_1790_MONOMER | -
succinate:acceptor oxidoreductase | AH2 + fumarate(2-) ⇌ succinate(2-) + an oxidized electron acceptor | intracellular | 1.3.99.1 | SUB0908 or SUB1360 | -
MNXR63676_i | AH2 + benzoylsuccinyl-CoA ⇌ 2-carboxymethyl-3-hydroxyphenylpropionyl-CoA + an oxidized electron acceptor | intracellular | - | MetaCyc_GJ7D_1840_MONOMER | -
MNXR62777_i | H(+) + AH2 + N-methylmyosmine ⇌ (S)-nicotine + an oxidized electron acceptor | intracellular | 1.3.99.- | - | -
MNXR62780_i | H2O + an oxidized electron acceptor + 4-oxo-4-(pyridin-3-yl)butanoate ⇌ AH2 + 4-(6-hydroxypyridin-3-yl)-4-oxobutanoate | intracellular | - | - | -
MNXR62680_i | AH2 + (2E)-3-[(3aS,4S,5R,7aS)-5-hydroxy-7a-methyl-1-oxo-octahydro-1H-inden-4-yl]prop-2-enoyl-CoA ⇌ 5-hydroxy-3-[(3aS,4S,5R,7aS)-7a-methyl-1,5-dioxo-octahydro-1H-inden-4-yl]propanoyl-CoA + an oxidized electron acceptor | intracellular | 1.3.99.- | - | -
MNXR22342_i | H(+) + NADPH + 3-[(3aS,4S,7aS)-7a-methyl-1,5-dioxo-octahydro-1H-inden-4-yl]propanoyl-CoA ⇌ 5-hydroxy-3-[(3aS,4S,5R,7aS)-7a-methyl-1,5-dioxo-octahydro-1H-inden-4-yl]propanoyl-CoA + NADP(+) | intracellular | 1.1.1.145 | - | -
RXN0-7021 | 2-dehydro-L-idonate + NADPH + H(+) ⇌ L-idonate + NADP(+) | intracellular | - | MetaCyc_GJ7D_490_MONOMER | -
MNXR6719_i | H(+) + NADPH + 5-dehydro-D-gluconate ⇌ L-idonate + NADP(+) | intracellular | 1.1.1.128, 1.1.1.264 | MetaCyc_GJ7D_1114_MONOMER | -
RXN0-7020 | 2,5-didehydro-D-gluconate + NADPH + H(+) ⇌ 2-dehydro-L-idonate + NADP(+) | intracellular | - | MetaCyc_GJ7D_942_MONOMER | -
5-dehydro-D-gluconate:NADP+ 2-oxidoreductase | H(+) + NADPH + 2,5-didehydro-D-gluconate ⇌ NADP(+) + 5-dehydro-D-gluconate | intracellular | 1.1.1.-, 1.1.1.215 | MetaCyc_GJ7D_490_MONOMER | -
D-Gluconate:NADP+ 5-oxidoreductase | H(+) + NADPH + 5-dehydro-D-gluconate ⇌ D-gluconate + NADP(+) | intracellular | 1.1.1.69 | MetaCyc_GJ7D_1642_MONOMER | -
MNXR23894_i | H(+) + a cis-vaccen-2-enoyl-[acp] + NADPH ⇌ a cis-vaccenoyl-[acp] + NADP(+) | intracellular | - | - | -
MNXR37890_i | H(+) + cis-vaccenate + holo-[acyl-carrier protein] ⇌ a cis-vaccenoyl-[acp] + H2O | intracellular | 3.1.2.14 | - | -
MNXR20967_i | H(+) + a trans-Δ3-cis-Δ7-tetradecenoyl-[acp] + NADPH ⇌ a cis-Δ7-tetradecenoyl-[acp] + NADP(+) | intracellular | 1.3.1.10 | - | -
MNXR37316_i | a 3-oxo-cis-Δ9-hexadecenoyl-[acp] + CO(2) + holo-[acyl-carrier protein] ⇌ a cis-Δ7-tetradecenoyl-[acp] + a malonyl-[acp] | intracellular | 2.3.1.41 | - | -
MNXR36778_i | a 3-oxo-cis-vaccenoyl-[acp] + CO(2) + holo-[acyl-carrier protein] ⇌ a palmitoleoyl-[acp] + a malonyl-[acp] | intracellular | 2.3.1.179 | - | -
MNXR37888_i | H2O + a palmitoleoyl-[acp] ⇌ H(+) + holo-[acyl-carrier protein] + palmitoleate | intracellular | 3.1.2.14 | - | -
acyl-ACP:sn-glycerol-3-phosphate 1-O-acyltransferase | sn-glycerol 3-phosphate(2-) + acyl-[acyl-carrier protein] ⇌ 1-acyl-sn-glycerol 3-phosphate + holo-[acyl-carrier protein] | intracellular | 2.3.1.15 | MetaCyc_GJ7D_44_MONOMER | -
MNXR37887_i | H2O + a palmitoyl-[acp] ⇌ H(+) + palmitate + holo-[acyl-carrier protein] | intracellular | 3.1.2.14 | - | -
MNXR63775_i | H2O + a stearoyl-[acp] ⇌ H(+) + stearate + holo-[acyl-carrier protein] | intracellular | 3.1.2.14 | - | -
MNXR37931_i | a cis-Δ3-decenoyl-[acp] + a malonyl-[acp] ⇌ a 3-oxo-cis-Δ5-dodecenoyl-[acp] + CO(2) + holo-[acyl-carrier protein] | intracellular | - | - | -
MNXR24130_i | H(+) + a 3-oxo-cis-Δ5-dodecenoyl-[acp] + NADPH ⇌ a 3R-hydroxy cis Δ5-dodecenoyl-[acp] + NADP(+) | intracellular | 1.1.1.100 | MetaCyc_GJ7D_1537_MONOMER | -
MNXR24131_i | a trans-Δ3-cis-Δ5-dodecenoyl-[acp] + H2O ⇌ a 3R-hydroxy cis Δ5-dodecenoyl-[acp] | intracellular | 4.2.1.59 | - | -
MNXR20971_i | H(+) + a trans-Δ3-cis-Δ9-hexadecenoyl-[acp] + NADPH ⇌ NADP(+) + a palmitoleoyl-[acp] | intracellular | 1.3.1.10 | - | -
MNXR24132_i | H(+) + a trans-Δ3-cis-Δ5-dodecenoyl-[acp] + NADPH ⇌ a cis-Δ5-dodecenoyl-[acp] + NADP(+) | intracellular | 1.3.1.10 | - | -
MNXR37315_i | a 3-oxo-cis-Δ7-tetradecenoyl-[acp] + CO(2) + holo-[acyl-carrier protein] ⇌ a cis-Δ5-dodecenoyl-[acp] + a malonyl-[acp] | intracellular | 2.3.1.41 | MetaCyc_GJ7D_1536_MONOMER or MetaCyc_GJ7D_1541_MONOMER | -
MNXR62388_i | a 3-oxo-glutaryl-[acp] methyl ester + CoA + CO(2) ⇌ a malonyl-[acp] + malonyl-CoA methyl ester | intracellular | 2.3.1.180 | - | -
MNXR37790_i | a 3-oxo-petroslinoyl-[acp] + CO(2) + holo-[acyl-carrier protein] ⇌ a Δ4-hexadecenoyl-[acp] + a malonyl-[acp] | intracellular | - | - | -
MNXR37413_i | a 3-oxo-pimelyl-[acp] methyl ester + CO(2) + holo-[acyl-carrier protein] ⇌ a glutaryl-[acp] methyl ester + a malonyl-[acp] | intracellular | 2.3.1.41 | MetaCyc_GJ7D_1536_MONOMER or MetaCyc_GJ7D_1541_MONOMER | -
MNXR64084_i | a cis-delta15-C34:1-[acp] + a malonyl-[acp] ⇌ a cis-delta17-3-oxo-C36:1-[acp] + CO(2) + holo-[acyl-carrier protein] | intracellular | 2.3.1.41 | MetaCyc_GJ7D_1536_MONOMER or MetaCyc_GJ7D_1541_MONOMER | -
MNXR64086_i | H(+) + a cis-delta17-3-oxo-C36:1-[acp] + NADPH ⇌ a cis-delta17-3-hydroxyC36:1-[acp] + NADP(+) | intracellular | 1.1.1.100 | - | -
MNXR20331_i | H(+) + a trans-2-enoyl-[acyl-carrier protein] + NADPH ⇌ NADP(+) + a 2,3,4-saturated fatty acyl-[acp] | intracellular | 1.3.1.10 | - | -
MNXR36837_i | CO(2) + a 3-oxoacyl-[acp] + holo-[acyl-carrier protein] ⇌ a 2,3,4-saturated fatty acyl-[acp] + a malonyl-[acp] | intracellular | 2.3.1.41 | MetaCyc_GJ7D_1536_MONOMER or MetaCyc_GJ7D_1541_MONOMER | -
MNXR20330_i | H(+) + NADH(2-) + a trans-2-enoyl-[acyl-carrier protein] ⇌ a 2,3,4-saturated fatty acyl-[acp] + NAD(+) | intracellular | 1.3.1.9 | MetaCyc_GJ7D_1539_MONOMER | -
MNXR61938_i | DNA + NAD(+) + (deoxynucleotides)(m) ⇌ AMP + beta-nicotinamide D-ribonucleotide + (deoxynucleotides)(m) | intracellular | 6.5.1.2 | MetaCyc_GJ7D_701_MONOMER | -
MNXR26379_i | 2 H(+) + NADH(2-) + urate ⇌ 9H-xanthine + H2O + NAD(+) | intracellular | 1.17.1.4 | - | -
R04049 | H(+) + NADH(2-) + 3-dehydro-2-deoxy-D-gluconate ⇌ 2-deoxy-D-gluconate + NAD(+) | intracellular | 1.1.1.125 | MetaCyc_GJ7D_1238_MONOMER | -
MNXR22324_i | H(+) + NADH(2-) + 3,22-dioxochol-4-en-24-oyl-CoA ⇌ NAD(+) + 22-hydroxy-3-oxochol-4-en-24-oyl-CoA | intracellular | 1.1.1.35 | MetaCyc_GJ7D_1840_MONOMER | -
MNXR62429_i | H(+) + NADH(2-) + acetoacetyl-CoA ⇌ (S)-3-hydroxybutanoyl-CoA(4-) + NAD(+) | intracellular | 1.1.1.35 | MetaCyc_GJ7D_1840_MONOMER | -
MNXR61626_i | H(+) + NADPH + acetoacetyl-CoA ⇌ (S)-3-hydroxybutanoyl-CoA(4-) + NADP(+) | intracellular | 1.1.1.157 | MetaCyc_GJ7D_1843_MONOMER | -
MNXR5632_i | H(+) + oxalatosuccinate(3-) + NADPH ⇌ D-threo-isocitrate(3-) + NADP(+) | intracellular | 1.1.1.-, 1.1.1.42 | - | -
MNXR3069_i | D-threo-isocitrate(3-) + NADP(+) ⇌ CO(2) + 2-oxoglutarate + NADPH | intracellular | 1.1.1.42 | - | -
MNXR61606_i | 2-oxoglutarate + aromatic amino acid ⇌ L-glutamate + an aromatic oxo-acid | intracellular | 2.6.1.57 | MetaCyc_GJ7D_42_MONOMER | -
MNXR37110_i | ATP + an N10-formyl-tetrahydrofolate + L-glutamate ⇌ ADP + an N10-formyl-tetrahydrofolate + phosphate | intracellular | 6.3.2.17 | MetaCyc_GJ7D_856_MONOMER | -
MNXR22734_i | ADP + an N10-formyl-tetrahydrofolate + phosphate ⇌ a tetrahydrofolate-glutamate + ATP + formate | intracellular | 6.3.4.3 | MetaCyc_GJ7D_980_MONOMER | -
MNXR57577_i | 3 H(+) + 5'-deoxyadenosine + formate + L-methionine zwitterion + 4-amino-2-methyl-5-phosphonatomethylpyrimidine(2-) + carbon monoxide ⇌ S-adenosyl-L-methionine + 5-amino-1-(5-phosphonato-D-ribosyl)imidazol-3-ium | intracellular | 4.1.99.17 | - | -
MNXR49917_i | S-adenosyl-L-methionine + a reduced flavodoxin + a [formate C acetyltransferase]-glycine ⇌ a [formate C acetyltransferase]-glycin -2-yl radical + a flavodoxin semiquinone + 5'-deoxyadenosine + L-methionine zwitterion | intracellular | 1.97.1.4 | MetaCyc_GJ7D_190_MONOMER or MetaCyc_GJ7D_460_MONOMER or MetaCyc_GJ7D_1805_MONOMER | -
MNXR63596_i | thioredoxin + a protein-L-methionine-(S)-S-oxide ⇌ thioredoxin disulfide + H2O + L-methionine zwitterion | intracellular | 1.8.4.11 | MetaCyc_GJ7D_529_MONOMER or MetaCyc_GJ7D_1119_MONOMER | -
S-adenosyl-L-methionine:fluoride adenosyltransferase | 5'-deoxy-5'-fluoroadenosine + L-methionine zwitterion ⇌ S-adenosyl-L-methionine + fluoride | intracellular | 2.5.1.63 | MetaCyc_GJ7D_345_MONOMER | -
R02961 | H(+) + DNA-6-Methyl-Amino-Purines + S-adenosyl-L-homocysteine ⇌ DNA-Adenines + S-adenosyl-L-methionine | intracellular | 2.1.1.72 | MetaCyc_GJ7D_1224_MONOMER or MetaCyc_GJ7D_311_MONOMER | -
MNXR19339_i | S-adenosyl-L-homocysteine + a protein c-terminal s-farnesyl-l-cysteine methyl ester ⇌ S-adenosyl-L-methionine + a protein c-terminal S-farnesyl-L-cysteine | intracellular | 2.1.1.100 | MetaCyc_GJ7D_1482_MONOMER | -
MNXR24120_i | 2 H(+) + an epoxyqueuosine34 in tRNA + adenine + L-methionine zwitterion ⇌ a 7-aminomethyl-7-deazaguanosine34 in tRNA + S-adenosyl-L-methionine | intracellular | 2.4.99.17 | MetaCyc_GJ7D_1274_MONOMER | -
MNXR63854_i | 7-ammoniomethyl-7-deazaguanine + a guanine34 in tRNA ⇌ a 7-aminomethyl-7-deazaguanosine34 in tRNA + guanine | intracellular | 2.4.2.29 | MetaCyc_GJ7D_1748_MONOMER | -
MNXR62085_i | H(+) + queuine + a guanine34 in tRNA ⇌ guanine + queuosine at position 34 of a tRNA | intracellular | 2.4.2.29 | MetaCyc_GJ7D_1748_MONOMER | -
MNXR49556_i | an epoxyqueuosine34 in tRNA ⇌ queuosine at position 34 of a tRNA | intracellular | - | MetaCyc_GJ7D_662_MONOMER | -
MNXR24172_i | H2O + guanosine ⇌ aldehydo-D-ribose + guanine | intracellular | 3.2.2.1 | - | -
MNXR62118_i | H(+) + ADP + D-ribose 5-phosphate ⇌ aldehydo-D-ribose + ATP | intracellular | 2.7.1.15 | MetaCyc_GJ7D_1346_MONOMER | -
MNXR6175_i | H2O + uridine ⇌ uracil + aldehydo-D-ribose | intracellular | 3.2.2.3 | MetaCyc_GJ7D_767_MONOMER | -
MNXR5507_i | H2O + cytidine ⇌ aldehydo-D-ribose + cytosine | intracellular | 3.2.2.- | - | -
MNXR20082_i | H2O + adenosine ⇌ adenine + aldehydo-D-ribose | intracellular | 3.2.2.7 | MetaCyc_GJ7D_767_MONOMER | -
MNXR24255_i | beta-D-ribose ⇌ aldehydo-D-ribose | intracellular | - | - | -
ATP:3'-dephospho-CoA 5-triphosphoribosyltransferase | adenine + 2'-(5''-triphosphoribosyl)-3'-dephospho-CoA ⇌ ATP + 3'-dephospho-CoA(2-) | intracellular | 2.7.8.25 | MetaCyc_GJ7D_1625_MONOMER | -
MNXR21667_i | 5'-chloro-5'-deoxyadenosine + phosphate ⇌ 5-chloro-5-deoxyribose 1-phosphate + adenine | intracellular | 2.4.2.1 | MetaCyc_GJ7D_1087_MONOMER or MetaCyc_GJ7D_1088_MONOMER | -
MNXR21687_i | 5'-deoxy-5'-fluoroadenosine + phosphate ⇌ 5-fluoro-5-deoxy-D-ribose-1-phosphate + adenine | intracellular | 2.4.2.1 | MetaCyc_GJ7D_1087_MONOMER or MetaCyc_GJ7D_1088_MONOMER | -
MNXR21688_i | 5-fluoro-5-deoxy-D-ribose-1-phosphate ⇌ 5-fluoro-5-deoxy-d-ribulose-1-phosphate | intracellular | 5.3.1.- | - | -
MNXR21689_i | fluoroacetaldehyde + glycerone phosphate ⇌ 5-fluoro-5-deoxy-d-ribulose-1-phosphate | intracellular | - | - | -
MNXR24137_i | uracil + an AP(apurinic or apyrimidinic) site created by glycosylic bond cleavage ⇌ a DNA with uracil | intracellular | 3.2.2.27 | MetaCyc_GJ7D_1058_MONOMER | -
MNXR61481_i | H(+) + S-adenosyl-L-homocysteine + a DNA-N4-methylcytosine ⇌ DNA-Cytosines + S-adenosyl-L-methionine | intracellular | 2.1.1.113 | MetaCyc_GJ7D_1224_MONOMER | -
MNXR57541_i | H(+) + S-adenosyl-L-homocysteine + N1-methylguanine9 in tRNA ⇌ guanine9 in tRNA + S-adenosyl-L-methionine | intracellular | 2.1.1.221 | MetaCyc_GJ7D_787_MONOMER | -
MNXR57540_i | H(+) + S-adenosyl-L-homocysteine + N1-methylguanine37 in tRNA ⇌ guanine37 in tRNA + S-adenosyl-L-methionine | intracellular | 2.1.1.228 | MetaCyc_GJ7D_787_MONOMER | -
MNXR49698_i | S-adenosyl-L-homocysteine + a methylated methyl acceptor ⇌ S-adenosyl-L-methionine + a demethylated methyl acceptor | intracellular | 2.1.1.- | - | -
MNXR24845_i | S-adenosyl-L-homocysteine + N7-methylguanine46 in tRNA ⇌ guanine46 in tRNA + S-adenosyl-L-methionine | intracellular | 2.1.1.33 | MetaCyc_GJ7D_1513_MONOMER | -
MNXR24277_i | S-adenosyl-L-homocysteine + a methylated ribosomal protein L11 ⇌ S-adenosyl-L-methionine + a non-methylated ribosomal protein L11 | intracellular | - | MetaCyc_GJ7D_265_MONOMER | -
S-adenosyl-L-methionine:tRNA 5-methylaminomethyl-2-thiouridine methyltransferase | H(+) + S-adenosyl-L-homocysteine + tRNA containing 5-methylaminomethyl-2-thiouridylate ⇌ S-adenosyl-L-methionine + a tRNA containing 5-aminomethyl-2-thiouridine | intracellular | 2.1.1.61 | MetaCyc_GJ7D_1884_MONOMER | -
MNXR61744_i | H2O + a protein with N-terminal methionine ⇌ L-methionine zwitterion + a peptide | intracellular | 3.4.11.18 | MetaCyc_GJ7D_1231_MONOMER | -
MNXR61742_i | protein polypeptide chain ⇌ a peptide | intracellular | 3.4.11.15, 3.4.11.20, 3.4.11.21, 3.4.11.3, 3.4.11.6, 3.4.18.1, 3.4.21.-, 3.4.21.1, 3.4.21.10, 3.4.21.100, 3.4.21.102, 3.4.21.103, 3.4.21.106, 3.4.21.107, 3.4.21.108, 3.4.21.109, 3.4.21.112, 3.4.21.117, 3.4.21.118, 3.4.21.12, 3.4.21.19, 3.4.21.2, 3.4.21.20, 3.4.21.25, 3.4.21.26, 3.4.21.3, 3.4.21.34, 3.4.21.35, 3.4.21.36, 3.4.21.37, 3.4.21.39, 3.4.21.4, 3.4.21.48, 3.4.21.49, 3.4.21.50, 3.4.21.53, 3.4.21.57, 3.4.21.59, 3.4.21.61, 3.4.21.62, 3.4.21.63, 3.4.21.64, 3.4.21.65, 3.4.21.66, 3.4.21.67, 3.4.21.70, 3.4.21.71, 3.4.21.76, 3.4.21.78, 3.4.21.79, 3.4.21.80, 3.4.21.81, 3.4.21.82, 3.4.21.90, 3.4.21.91, 3.4.21.92, 3.4.21.93, 3.4.21.94, 3.4.21.96, 3.4.21.97, 3.4.21.99, 3.4.22.1, 3.4.22.10, 3.4.22.15, 3.4.22.16, 3.4.22.2, 3.4.22.25, 3.4.22.27, 3.4.22.3, 3.4.22.30, 3.4.22.31, 3.4.22.32, 3.4.22.33, 3.4.22.34, 3.4.22.35, 3.4.22.37, 3.4.22.38, 3.4.22.39, 3.4.22.41, 3.4.22.42, 3.4.22.43, 3.4.22.44, 3.4.22.46, 3.4.22.47, 3.4.22.48, 3.4.22.50, 3.4.22.51, 3.4.22.52, 3.4.22.6, 3.4.22.67, 3.4.22.7, 3.4.22.8, 3.4.23.1, 3.4.23.12, 3.4.23.16, 3.4.23.18, 3.4.23.19, 3.4.23.2, 3.4.23.20, 3.4.23.21, 3.4.23.22, 3.4.23.23, 3.4.23.24, 3.4.23.25, 3.4.23.26, 3.4.23.28, 3.4.23.29, 3.4.23.3, 3.4.23.30, 3.4.23.31, 3.4.23.32, 3.4.23.34, 3.4.23.40, 3.4.23.41, 3.4.23.42, 3.4.23.44, 3.4.23.47, 3.4.23.49, 3.4.23.5, 3.4.24.1, 3.4.24.11, 3.4.24.12, 3.4.24.15, 3.4.24.17, 3.4.24.18, 3.4.24.20, 3.4.24.21, 3.4.24.22, 3.4.24.23, 3.4.24.24, 3.4.24.25, 3.4.24.26, 3.4.24.27, 3.4.24.28, 3.4.24.29, 3.4.24.30, 3.4.24.31, 3.4.24.33, 3.4.24.34, 3.4.24.35, 3.4.24.36, 3.4.24.37, 3.4.24.38, 3.4.24.39, 3.4.24.40, 3.4.24.41, 3.4.24.42, 3.4.24.43, 3.4.24.44, 3.4.24.45, 3.4.24.46, 3.4.24.47, 3.4.24.48, 3.4.24.49, 3.4.24.50, 3.4.24.51, 3.4.24.52, 3.4.24.53, 3.4.24.54, 3.4.24.6, 3.4.24.60, 3.4.24.61, 3.4.24.62, 3.4.24.63, 3.4.24.65, 3.4.24.66, 3.4.24.67, 3.4.24.69, 3.4.24.72, 3.4.24.73, 3.4.24.74, 3.4.24.78, 3.4.24.81, 3.4.24.83, 3.4.24.85, 3.4.25.1, 5.3.4.1 | MetaCyc_GJ7D_1142_MONOMER or MetaCyc_GJ7D_1894_MONOMER or MetaCyc_GJ7D_1908_MONOMER or MetaCyc_GJ7D_472_MONOMER or MetaCyc_GJ7D_1793_MONOMER | -
MNXR61807_i | H2O + protein polypeptide chain ⇌ a peptide | intracellular | 3.4.24.-, 3.4.24.55, 3.4.24.76, 3.4.24.77 | MetaCyc_GJ7D_1142_MONOMER or MetaCyc_GJ7D_1894_MONOMER | -
MNXR61783_i | oligopeptide ⇌ a peptide | intracellular | 3.4.21.83, 3.4.24.16, 3.4.24.70 | MetaCyc_GJ7D_1142_MONOMER or MetaCyc_GJ7D_1894_MONOMER or MetaCyc_GJ7D_643_MONOMER or MetaCyc_GJ7D_1269_MONOMER | -
MNXR61809_i | H2O + a O-sialoglycoprotein ⇌ a peptide | intracellular | 3.4.24.57 | MetaCyc_GJ7D_1657_MONOMER or MetaCyc_GJ7D_1655_MONOMER | -
MNXR61754_i | H2O + protein polypeptide chain ⇌ a peptide + dipeptide | intracellular | 3.4.14.11 | MetaCyc_GJ7D_1614_MONOMER | -
MNXR61786_i | H2O + a peptide with a leader sequence ⇌ a leader sequence + a peptide | intracellular | 3.4.21.89 | MetaCyc_GJ7D_1037_MONOMER or MetaCyc_GJ7D_1604_MONOMER | -
MNXR61739_i | H2O + a peptide ⇌ an L-amino acid + a peptide | intracellular | 3.4.11.1, 3.4.11.14, 3.4.11.16, 3.4.11.9, 3.4.16.5, 3.4.17.1, 3.4.17.18, 3.4.17.19 | MetaCyc_GJ7D_1197_MONOMER or MetaCyc_GJ7D_749_MONOMER | -
MNXR36926_i | L-proline + an L-amino acid ⇌ a dipeptide with proline at carboxy terminal + H2O | intracellular | 3.4.13.9 | MetaCyc_GJ7D_577_MONOMER or MetaCyc_GJ7D_1591_MONOMER | -
MNXR36924_i | an L-amino acid + L-aspartate(1-) ⇌ a dipetide with aspartate at N-terminal + H2O | intracellular | 3.4.13.21 | MetaCyc_GJ7D_676_MONOMER or MetaCyc_GJ7D_1094_MONOMER or MetaCyc_GJ7D_1775_MONOMER | -
MNXR61741_i | H2O + protein polypeptide chain ⇌ an L-amino acid + a peptide | intracellular | 3.4.11.-, 3.4.11.13, 3.4.11.22, 3.4.11.23 | MetaCyc_GJ7D_1197_MONOMER | -
MNXR61806_i | H2O + peptidoglycan ⇌ N-acetylmuramate + a peptide | intracellular | 3.4.24.32, 3.5.1.28 | MetaCyc_GJ7D_603_MONOMER or MetaCyc_GJ7D_748_MONOMER | -
MNXR61748_i | a peptide + L-glutamate ⇌ a L-glutamyl peptide + H2O | intracellular | 3.4.11.7 | MetaCyc_GJ7D_165_MONOMER | -
2'-Deoxyribonucleoside triphosphate:oxydized-thioredoxin 2'-oxidoreductase | thioredoxin + ribonucleoside triphosphate ⇌ thioredoxin disulfide + H2O + 2'-deoxyribonucleoside triphosphate | intracellular | 1.17.4.2 | MetaCyc_GJ7D_1809_MONOMER | -
Deoxynucleoside triphosphate:DNA deoxynucleotidyltransferase | 2'-deoxyribonucleoside triphosphate + DNA ⇌ diphosphate(3-) + DNA | intracellular | 2.7.7.31, 2.7.7.49, 2.7.7.7 | MetaCyc_GJ7D_670_MONOMER or MetaCyc_GJ7D_1277_MONOMER or MetaCyc_GJ7D_1651_MONOMER or MetaCyc_GJ7D_2_MONOMER or MetaCyc_GJ7D_289_MONOMER or MetaCyc_GJ7D_482_MONOMER or MetaCyc_GJ7D_1040_MONOMER or MetaCyc_GJ7D_1250_MONOMER or MetaCyc_GJ7D_1607_MONOMER or MetaCyc_GJ7D_1752_MONOMER | -
MNXR36846_i | DNA ⇌ DNA + a nucleoside monophosphate | intracellular | 3.1.11.2 | MetaCyc_GJ7D_497_MONOMER | -
MNXR61637_i | H2O + single-stranded DNA ⇌ a single-stranded oligodeoxyribonucleotide + a nucleoside monophosphate | intracellular | 3.1.11.6 | MetaCyc_GJ7D_1309_MONOMER or MetaCyc_GJ7D_1310_MONOMER | -
MNXR61655_i | H2O + a RNA-DNA hybrid ⇌ DNA + a nucleoside monophosphate | intracellular | 3.1.26.4 | MetaCyc_GJ7D_966_MONOMER or MetaCyc_GJ7D_1603_MONOMER | -
5'-ribonucleotide phosphohydrolase | H2O + a nucleoside monophosphate ⇌ ribonucleoside + phosphate | intracellular | 3.1.3.31, 3.1.3.5 | MetaCyc_GJ7D_1887_MONOMER | -
3'-Ribonucleotide phosphohydrolase | H2O + nucleoside 3'-phosphate ⇌ ribonucleoside + phosphate | intracellular | 3.1.3.31, 3.1.3.6 | MetaCyc_GJ7D_273_MONOMER | -
MNXR38001_i | a tRNA precursor with a 5' extension and a short 3' extension ⇌ a tRNA precursor with a 5' extension + a nucleoside monophosphate | intracellular | 3.1.13.5 | - | -
MNXR24308_i | a tRNA precursor with a 5' extension ⇌ a single-stranded RNA + an uncharged tRNA | intracellular | 3.1.26.5 | MetaCyc_GJ7D_1705_MONOMER | -
MNXR19665_i | a tRNA precursor with a 5' extension and a short 3' extension ⇌ a single-stranded RNA + a tRNA precursor with a short 3' extension | intracellular | 3.1.26.5 | MetaCyc_GJ7D_1705_MONOMER | -
MNXR38002_i | a tRNA precursor with a short 3' extension ⇌ an uncharged tRNA + a nucleoside monophosphate | intracellular | 3.1.13.5 | - | -
MNXR38000_i | ribonucleoside diphosphate + an uncharged tRNA ⇌ a tRNA precursor with a short 3' extension + phosphate | intracellular | 2.7.7.56 | - | -
MNXR37944_i | a tRNA precursor with a 5' extension and a long 3' trailer ⇌ a tRNA precursor with a 5' extension + a nucleoside monophosphate | intracellular | 3.1.13.1 | MetaCyc_GJ7D_565_MONOMER | -
MNXR37999_i | ribonucleoside diphosphate + a tRNA precursor with a 5' extension ⇌ a tRNA precursor with a 5' extension and a short 3' extension + phosphate | intracellular | 2.7.7.56 | - | -
MNXR24313_i | a polycistronic tRNA precursor ⇌ a tRNA precursor with a 5' extension and a short 3' extension + a polycistronic tRNA precursor | intracellular | 3.1.26.12 | - | -
MNXR37998_i | a tRNA precursor with a 5' extension and a long 3' trailer ⇌ a tRNA precursor with a 5' extension and a short 3' extension + a nucleoside monophosphate | intracellular | 3.1.13.1 | - | -
MNXR24306_i | a polycistronic tRNA precursor ⇌ a polycistronic tRNA precursor + a tRNA precursor with a 5' extension and a long 3' trailer | intracellular | 3.1.26.12 | - | -
MNXR36856_i | ATP + DNA ⇌ ADP + a double stranded DNA with 5'-terminal phosphate + phosphate | intracellular | 3.1.21.3 | MetaCyc_GJ7D_313_MONOMER | -
MNXR61646_i | H2O + DNA ⇌ a double stranded DNA with 5'-terminal phosphate | intracellular | 3.1.21.4, 3.1.21.5 | MetaCyc_GJ7D_1225_MONOMER | -
MNXR36914_i | DNA + 2,6-diamino-5-formamido-4-hydroxypyrimidine ⇌ a DNA containing ring-opened 7-methylguanine + H2O | intracellular | 3.2.2.23 | MetaCyc_GJ7D_558_MONOMER | -
diphosphate phosphohydrolase | H(+) + 2 phosphate ⇌ diphosphate(3-) + H2O | intracellular | 3.6.1.1 | MetaCyc_GJ7D_461_MONOMER | -
MNXR20784_i | H(+) + canavaninosuccinate + diphosphate(3-) + AMP ⇌ O-ureidohomoserine + ATP + L-aspartate(1-) | intracellular | 6.3.4.5 | MetaCyc_GJ7D_1707_MONOMER | -
MNXR20176_i | a biotinylated [BCCP monomer] + diphosphate(3-) + AMP ⇌ a [biotin-carboxyl-carrier protein monomer] + ATP + biotin | intracellular | 6.3.4.15 | MetaCyc_GJ7D_1249_MONOMER | -